Path2Models BMID000000142704: Lysine biosynthesis
Organism: Streptococcus suis (strain GZ1)
13 reactions and 11 genes.
The model assigns no subsystems; reactions are grouped by the KEGG pathway of their KEGG reaction, so a group may be only a fragment of its pathway. Arrows are two-way because the pipeline did not curate directions.

- ATP + L-aspartate(1-) <=> 4-phosphonato-L-aspartic acid(2-) + ADP in the intracellular. ATP:L-aspartate 4-phosphotransferase (EC 2.7.2.4), encoded by SSGZ1_1631.
- H(+) + 4-phosphonato-L-aspartic acid(2-) + NADPH <=> L-aspartate 4-semialdehyde + NADP(+) + phosphate in the intracellular. L-Aspartate-4-semialdehyde:NADP+ oxidoreductase (phosphorylating) (EC 1.2.1.11), encoded by SSGZ1_0707.
- H(+) + NADH(2-) + L-aspartate 4-semialdehyde <=> L-homoserine zwitterion + NAD(+) in the intracellular. L-Homoserine:NAD+ oxidoreductase (EC 1.1.1.3), encoded by SSGZ1_0785.
- H(+) + L-aspartate 4-semialdehyde + NADPH <=> L-homoserine zwitterion + NADP(+) in the intracellular. L-homoserine:NADP+ oxidoreductase (EC 1.1.1.3), encoded by SSGZ1_0785.
- H(+) + NADPH + (S)-2,3-dihydrodipicolinate <=> (S)-2,3,4,5-tetrahydrodipicolinate(2-) + NADP(+) in the intracellular. 2,3,4,5-Tetrahydrodipicolinate:NADP+ oxidoreductase (EC 1.3.1.26), encoded by SSGZ1_0808.
- H(+) + NADH(2-) + (S)-2,3-dihydrodipicolinate <=> (S)-2,3,4,5-tetrahydrodipicolinate(2-) + NAD(+) in the intracellular. 2,3,4,5-Tetrahydrodipicolinate:NAD+ oxidoreductase (EC 1.3.1.26), encoded by SSGZ1_0808.
- H2O + (S)-2,3,4,5-tetrahydrodipicolinate(2-) + succinyl-CoA(5-) <=> CoA + L-2-succinylamino-6-oxoheptanedioate(3-) in the intracellular. Succinyl-CoA:2,3,4,5-tetrahydropyridine-2,6-dicarboxylate N-succinyltransferase (EC 2.3.1.117), encoded by SSGZ1_1857.
- pyruvate + L-aspartate 4-semialdehyde <=> H(+) + H2O + (4S)-4-hydroxy-2,3,4,5-tetrahydro-(2S)-dipicolinate in the intracellular. L-aspartate-4-semialdehyde hydro-lyase [adding pyruvate and cyclizing; (2S,4S)-4-hydroxy-2,3,4,5-tetrahydrodipicolinate-forming] (EC 4.3.3.-, 4.3.3.7), encoded by SSGZ1_0708.
- (S)-2-acetamido-6-oxopimelate(2-) + L-glutamate <=> N-acetyl-LL-2,6-diaminopimelate(1-) + 2-oxoglutarate in the intracellular. R04467 (EC 2.6.1.-), encoded by SSGZ1_0021.
- acetate + (2S,6S)-2,6-diaminopimelic acid dizwitterion <=> N-acetyl-LL-2,6-diaminopimelate(1-) + H2O in the intracellular. N6-Acetyl-LL-2,6-diaminoheptanedioate amidohydrolase (EC 3.5.1.47), encoded by SSGZ1_1856.
- H(+) + UDP-N-acetylmuramoyl-L-alanyl-D-gamma-glutamyl-meso-2,6-diaminoheptanedioate(4-) + ADP + phosphate <=> ATP + meso-2,6-diaminopimelic acid dizwitterion + UDP-N-acetylmuramoyl-L-alanyl-D-glutamate(4-) in the intracellular. UDP-N-acetylmuramoyl-L-alanyl-D-glutamate:(L)-meso-2,6-diaminoheptanedioate gamma-ligase (ADP-forming) (EC 6.3.2.13), encoded by SSGZ1_1308.
- H(+) + meso-2,6-diaminopimelic acid dizwitterion <=> CO(2) + L-lysinium(1+) in the intracellular. meso-2,6-diaminoheptanedioate carboxy-lyase (L-lysine-forming) (EC 4.1.1.20), encoded by SSGZ1_1539.
- H2O + but-1-ene-1,2,4-tricarboxylate <=> (2R)-homocitrate in the intracellular. 2-Hydroxybutane-1,2,4-tricarboxylate hydro-lyase (EC 4.2.1.114, 4.2.1.36, 4.2.1.79), encoded by SSGZ1_1060.